tarmodel_candida (hongzhonglu/AlphaGEM): Transport, Mitochondrial
Organism: an organism or community that the file does not name
91 reactions and 32 genes.
The model file names no subsystems; reactions are grouped by the subsystem or pathway that their identifiers have in BiGG, VMH, KEGG or MetaCyc, so a group may be only a fragment of its pathway.

reaction | equation | compartment | EC | gene rule | PMID
r_1100: 3-hexaprenyl-4,5-dihydroxybenzoate transport | 3-hexaprenyl-4,5-dihydroxybenzoic acid [cytosol] ⇌ 3-hexaprenyl-4,5-dihydroxybenzoic acid [mitochondrion] | several | - | - | 11583838
r_1110: ADP/ATP transporter | ATP [mitochondrion] + ADP [cytosol] ⇌ ATP [cytosol] + ADP [mitochondrion] | several | - | Q5A516 or Q5A516 or Q5A516 | 22672422, 7003152, 14998997
r_1120: carnithine-acetylcarnithine carrier | (R)-carnitine [mitochondrion] + O-acetylcarnitine [cytosol] → (R)-carnitine [cytosol] + O-acetylcarnitine [mitochondrion] | several | - | Q5A967 | -
r_1127: citrate transport | citrate [cytosol] + phosphoenolpyruvate [mitochondrion] ⇌ citrate [mitochondrion] + phosphoenolpyruvate [cytosol] | several | - | A0A1D8PJV4 | -
r_1126: citrate transport | (S)-malate [mitochondrion] + citrate [cytosol] ⇌ (S)-malate [cytosol] + citrate [mitochondrion] | several | - | A0A1D8PJV4 | -
r_1226: malate transport | (S)-malate [cytosol] + phosphate [mitochondrion] → (S)-malate [mitochondrion] + phosphate [cytosol] | several | - | Q5AP79 or A0A1D8PQ62 | -
r_2132: oxoglutarate/malate exchange | (S)-malate [cytosol] + 2-oxoglutarate [mitochondrion] → (S)-malate [mitochondrion] + 2-oxoglutarate [cytosol] | several | - | A0A1D8PT04 or A0A1D8PT04 | 16844075
r_1128: citrate transport | isocitrate [mitochondrion] + citrate [cytosol] ⇌ isocitrate [cytosol] + citrate [mitochondrion] | several | - | A0A1D8PJV4 | -
r_1129: coenzyme A transport | CoA [cytosol] → CoA [mitochondrion] | several | - | A0A1D8PG00 | 11158296
r_1131: CTP/CMP antiport | 2 H+ [cytosol] + CTP [cytosol] + CMP [mitochondrion] → 2 H+ [mitochondrion] + CTP [mitochondrion] + CMP [cytosol] | several | - | Q59TD1 | 16194150
r_1137: D-lactate transport | (R)-lactate [cytosol] + H+ [cytosol] → (R)-lactate [mitochondrion] + H+ [mitochondrion] | several | - | - | 14871487
r_1138: D-lactate/pyruvate antiport | pyruvate [mitochondrion] + (R)-lactate [cytosol] ⇌ pyruvate [cytosol] + (R)-lactate [mitochondrion] | several | - | - | 14871487
r_1175: GTP/GDP translocase | H+ [cytosol] + GTP [cytosol] + GDP [mitochondrion] → H+ [mitochondrion] + GTP [mitochondrion] + GDP [cytosol] | several | - | A0A1D8PPR4 | 14998997
r_1179: iron (II) transport | iron(2+) [cytosol] → iron(2+) [mitochondrion] | several | - | Q5A2T7 or Q5A2T7 | 9660806
r_1182: isopentenyl diphosphate transport | isopentenyl diphosphate [cytosol] ⇌ isopentenyl diphosphate [mitochondrion] | several | - | - | 11583838
r_1206: L-lactate transport | (S)-lactate [cytosol] ⇌ (S)-lactate [mitochondrion] | several | - | A0A1D8PLY7 or A0A1D8PKH9 | 17761666
r_1237: ornithine transport | H+ [cytosol] + ornithine [mitochondrion] → H+ [mitochondrion] + ornithine [cytosol] | several | - | Q5A967 or Q5ANH7 | 10428783
r_1239: oxaloacetate transport | oxaloacetate [cytosol] + H+ [cytosol] → oxaloacetate [mitochondrion] + H+ [mitochondrion] | several | - | A0A1D8PKE7 | -
r_1242: pentaprenyl diphosphate transport | pentaprenyl diphosphate [cytosol] ⇌ pentaprenyl diphosphate [mitochondrion] | several | - | - | 11583838
r_1245: phosphate transport | H+ [cytosol] + phosphate [cytosol] → H+ [mitochondrion] + phosphate [mitochondrion] | several | - | Q59YD1 or Q5AP79 | -
r_1256: S-adenosyl-L-methionine transport | S-adenosyl-L-methionine [cytosol] ⇌ S-adenosyl-L-methionine [mitochondrion] | several | - | A0A1D8PQK1 | 14609944
r_1264: succinate transport | succinate [cytosol] + phosphate [mitochondrion] → succinate [mitochondrion] + phosphate [cytosol] | several | - | Q5AP79 or A0A1D8PQ62 | -
r_1265: succinate-fumarate transport | fumarate [mitochondrion] + succinate [cytosol] → fumarate [cytosol] + succinate [mitochondrion] | several | - | A0A1D8PNY6 | 9395087
r_1269: thiamine diphosphate transport | TDP [cytosol] → TDP [mitochondrion] | several | - | Q59Q36 | 12411483
r_1276: UTP/UMP antiport | 2 H+ [cytosol] + UTP [cytosol] + UMP [mitochondrion] → 2 H+ [mitochondrion] + UTP [mitochondrion] + UMP [cytosol] | several | - | Q59TD1 | 16194150
r_1567: 2-dehydro-3-deoxy-D-arabino-heptonate7-phohsphate transport | 7-phospho-2-dehydro-3-deoxy-D-arabino-heptonic acid [cytosol] ⇌ 7-phospho-2-dehydro-3-deoxy-D-arabino-heptonic acid [mitochondrion] | several | - | - | -
r_1568: 2-dehydropantoate transport | 2-dehydropantoate [cytosol] ⇌ 2-dehydropantoate [mitochondrion] | several | - | - | -
r_1574: 2-isopropylmalate transport | 2-isopropylmalate [cytosol] ⇌ 2-isopropylmalate [mitochondrion] | several | - | A0A1D8PKE7 | -
r_1576: 2-methyl-1-butanol transport | 2-methylbutanol [cytosol] ⇌ 2-methylbutanol [mitochondrion] | several | - | - | -
r_1579: 2-methylbutanal transport | 2-methylbutanal [cytosol] ⇌ 2-methylbutanal [mitochondrion] | several | - | - | -
r_1583: 2-methylpropanal transport | isobutyraldehyde [cytosol] ⇌ isobutyraldehyde [mitochondrion] | several | - | - | -
r_1585: 2-oxobutanoate transporter | 2-oxobutanoate [cytosol] ⇌ 2-oxobutanoate [mitochondrion] | several | - | Q59YT1 or Q5A6P6 or A0A1D8PLY7 or A0A1D8PKH9 | -
r_1591: 2-phenylethanol transport | 2-phenylethanol [mitochondrion] ⇌ 2-phenylethanol [cytosol] | several | - | - | -
r_1595: 3-carboxy-4-methyl-2-oxopentanoate transport | (2S)-2-isopropyl-3-oxosuccinate [cytosol] ⇌ (2S)-2-isopropyl-3-oxosuccinate [mitochondrion] | several | - | - | -
r_1596: 3-methyl-2-oxopentanoate transport | (S)-3-methyl-2-oxopentanoate [cytosol] ⇌ (S)-3-methyl-2-oxopentanoate [mitochondrion] | several | - | - | -
r_1600: 3-methylbutanal transport | 3-methylbutanal [cytosol] ⇌ 3-methylbutanal [mitochondrion] | several | - | - | -
r_1601: 3-octaprenyl-4-hydroxybenzoate transport | 3-hexaprenyl-4-hydroxybenzoic acid [cytosol] ⇌ 3-hexaprenyl-4-hydroxybenzoic acid [mitochondrion] | several | - | - | -
r_1606: 4-aminobenzoate transport | 4-aminobenzoate [cytosol] ⇌ 4-aminobenzoate [mitochondrion] | several | - | - | -
r_1607: 4-aminobutanal transport | 4-aminobutanal [cytosol] ⇌ 4-aminobutanal [mitochondrion] | several | - | - | -
r_1608: 4-aminobutyrate transport | gamma-aminobutyrate [cytosol] ⇌ gamma-aminobutyrate [mitochondrion] | several | - | - | -
r_1609: 4-hydroxy-2-oxoglutarate transport | 4-hydroxy-2-oxoglutarate [cytosol] ⇌ 4-hydroxy-2-oxoglutarate [mitochondrion] | several | - | - | -
r_1611: 4-hydroxybenzoate transport | 4-hydroxybenzoate [cytosol] ⇌ 4-hydroxybenzoate [mitochondrion] | several | - | - | -
r_1632: acetaldehyde transport | acetaldehyde [mitochondrion] ⇌ acetaldehyde [cytosol] | several | - | - | -
r_1640: adenine transport | adenine [cytosol] ⇌ adenine [mitochondrion] | several | - | - | -
r_1642: adenosine 3',5'-bisphosphate transport | adenosine 3',5'-bismonophosphate [cytosol] ⇌ adenosine 3',5'-bismonophosphate [mitochondrion] | several | - | A0A1D8PH37 | -
r_1657: arginine transport | H+ [cytosol] + L-arginine [cytosol] → H+ [mitochondrion] + L-arginine [mitochondrion] | several | - | Q59YG2 or A0A1D8PKJ0 | 9874237
r_1658: asparagine transport | L-asparagine [cytosol] → L-asparagine [mitochondrion] | several | - | A0A1D8PN88 or Q59RL1 or Q5AG77 or A0A1D8PNP3 or Q5AL37 or A0A1D8PU34 or A0A1D8PU37 | -
r_1696: CO2 transport | CO2 [cytosol] ⇌ CO2 [mitochondrion] | several | - | - | -
r_1708: D-erythrose 4-phosphate transport | D-erythrose 4-phosphate [cytosol] ⇌ D-erythrose 4-phosphate [mitochondrion] | several | - | - | -
r_1738: dhnpt transport | 7,8-dihydroneopterin [cytosol] ⇌ 7,8-dihydroneopterin [mitochondrion] | several | - | - | -
r_1743: dihydrofolate transport | dihydrofolic acid [cytosol] ⇌ dihydrofolic acid [mitochondrion] | several | - | - | -
r_1745: dihydropteroate transport | 7,8-dihydropteroate [cytosol] ⇌ 7,8-dihydropteroate [mitochondrion] | several | - | - | -
r_1746: dihydroxyacetone phosphate transport | dihydroxyacetone phosphate [mitochondrion] ⇌ dihydroxyacetone phosphate [cytosol] | several | - | - | 22672422
r_1763: ethanol transport, mitochondrial | ethanol [cytosol] ⇌ ethanol [mitochondrion] | several | - | - | -
r_1766: farnesyl diphosphate transport | farnesyl diphosphate [cytosol] ⇌ farnesyl diphosphate [mitochondrion] | several | - | - | -
r_1794: formate transport | formate [mitochondrion] → formate [cytosol] | several | - | - | -
r_1809: glycerol-3-phosphate shuttle | glycerol 3-phosphate [cytosol] ⇌ glycerol 3-phosphate [mitochondrion] | several | - | - | 22672422
r_1811: glycine transport | L-glycine [cytosol] ⇌ L-glycine [mitochondrion] | several | - | Q5AMR3 or Q59WC2 | -
r_1812: glycoaldehyde transport | glycolaldehyde [cytosol] ⇌ glycolaldehyde [mitochondrion] | several | - | - | -
r_1819: guanine transport | guanine [cytosol] ⇌ guanine [mitochondrion] | several | - | - | -
r_1822: guanosine transport | guanosine [cytosol] → guanosine [mitochondrion] | several | - | - | -
r_1840: hydroxymethylglutaryl-CoA transport | 3-hydroxy-3-methylglutaryl-CoA [cytosol] ⇌ 3-hydroxy-3-methylglutaryl-CoA [mitochondrion] | several | - | - | -
r_1844: indole-3-acetaldehyde transport | indol-3-ylacetaldehyde [cytosol] ⇌ indol-3-ylacetaldehyde [mitochondrion] | several | - | - | -
r_1846: indole-3-acetate transport | indole-3-acetate [cytosol] ⇌ indole-3-acetate [mitochondrion] | several | - | - | -
r_1864: isoamyl alcohol transport | isoamylol [cytosol] ⇌ isoamylol [mitochondrion] | several | - | - | -
r_1869: isobutyl alcohol transport | isobutanol [cytosol] ⇌ isobutanol [mitochondrion] | several | - | - | -
r_1874: L-alanine transport | L-alanine [mitochondrion] → L-alanine [cytosol] | several | - | - | -
r_1882: L-carnitine transport | (R)-carnitine [mitochondrion] → (R)-carnitine [cytosol] | several | - | Q5A967 | -
r_1884: L-erythro-4-hydroxyglutamate transport | erythro-4-hydroxy-L-glutamic acid [cytosol] ⇌ erythro-4-hydroxy-L-glutamic acid [mitochondrion] | several | - | - | -
r_1898: L-isoleucine transport | L-isoleucine [mitochondrion] → L-isoleucine [cytosol] | several | - | - | -
r_1905: L-proline transport | L-proline [cytosol] ⇌ L-proline [mitochondrion] | several | - | - | -
r_1935: methionine transport | L-methionine [mitochondrion] → L-methionine [cytosol] | several | - | A0A1D8PN88 or Q59RL1 or Q5AG77 or A0A1D8PNP3 or Q5AL37 or A0A1D8PU34 or A0A1D8PU37 | -
r_1965: NH3 transport | ammonium [cytosol] ⇌ ammonium [mitochondrion] | several | - | - | -
r_1976: O-acetylcarnintine transport into mitochondria | O-acetylcarnitine [cytosol] → O-acetylcarnitine [mitochondrion] | several | - | Q5A967 | -
r_1978: O2 transport | oxygen [cytosol] ⇌ oxygen [mitochondrion] | several | - | - | -
r_1996: panthetheine 4'-phosphate transport | pantetheine 4'-phosphate [cytosol] ⇌ pantetheine 4'-phosphate [mitochondrion] | several | - | - | -
r_2003: phenylacetaldehyde transport | phenylacetaldehyde [cytosol] ⇌ phenylacetaldehyde [mitochondrion] | several | - | - | -
r_2023: PRPP transport | PRPP [cytosol] ⇌ PRPP [mitochondrion] | several | - | - | -
r_2032: pyrophosphate transport | diphosphate [cytosol] ⇌ diphosphate [mitochondrion] | several | - | - | -
r_2036: quinolinate transport | quinolinate [cytosol] ⇌ quinolinate [mitochondrion] | several | - | - | -
r_2039: riboflavin transport | riboflavin [cytosol] → riboflavin [mitochondrion] | several | - | - | -
r_2042: S-adenosyl-L-homocysteine transport | S-adenosyl-L-homocysteine [cytosol] ⇌ S-adenosyl-L-homocysteine [mitochondrion] | several | - | - | -
r_2045: serine transport | L-serine [cytosol] ⇌ L-serine [mitochondrion] | several | - | A0A1D8PN88 or Q59RL1 or Q5AG77 or A0A1D8PNP3 or Q5AL37 or A0A1D8PU34 or A0A1D8PU37 | -
r_2072: threonine transport | L-threonine [cytosol] → L-threonine [mitochondrion] | several | - | A0A1D8PN88 or Q59RL1 or Q5AG77 or A0A1D8PNP3 or Q5AL37 or A0A1D8PU34 or A0A1D8PU37 | -
r_2085: tryptophol transport | tryptophol [cytosol] ⇌ tryptophol [mitochondrion] | several | - | - | -
r_2086: tyrosine transport | L-tyrosine [cytosol] → L-tyrosine [mitochondrion] | several | - | - | -
r_2093: valine transport | L-valine [cytosol] ⇌ L-valine [mitochondrion] | several | - | - | -
r_2096: water diffusion | H2O [cytosol] ⇌ H2O [mitochondrion] | several | - | - | -
r_2129: proton leak | H+ [cytosol] → H+ [mitochondrion] | several | - | - | 22672422
r_4476: N-acetyl-L-glutamate transport | N-acetyl-L-glutamate [cytosol] ⇌ N-acetyl-L-glutamate [mitochondrion] | several | - | - | -
r_4615: L-glutamine transport | L-glutamine [cytosol] ⇌ L-glutamine [mitochondrion] | several | - | - | -